One subsystem of iJL208 with inactive CHTNDAe (jclachance/iJL208), a genome-scale metabolic model of an organism or community that the file does not name: 81 reactions.

Boundary reactions, extracellular space, both ways: 1-pyrroline-5-carboxylate; L-alanylglycine; Acetaldehyde; Adenine; L-alanyl-L-aspartate; ala-L-gln-L; ala-L-glu-L; Alanylhistidine; N-L-Alanyl-L-leucine; N-L-alanyl-L-threonine; L-Arginine; L-Ascorbate; L-Asparagine; Calcium; Cys-Gly; Choline; Chloride; CO2; Coenzyme A; Co2+; Cu2+; Folate; D-Fructose; D-Glucose; L-Glutamate; glycyl-L-asparagine; N-glycyl-L-aspartic acid; L-Glycylglutamine; glycyl-L-glutamic acid; N-Glycyl-L-methionine; L-Proline, 1-glycyl-; Glycerol 3-phosphate; Guanosine; Guanine; H2O; H+; L-Histidine; L-Isoleucine; Myo-Inositol; potassium; L-Leucine; Lipoate; L-Lysine; L-Malate; D-mannose; met-L-ala-L; L-Methionine; magnesium; Mn2+; Molybdate; Sodium; Nicotinamide; Nickel; Oxygen; Octadecanoate (n-C18:0); Ornithine; L-Phenylalanine; Phosphate; Phosphonate; L-Proline; Putrescine; Riboflavin; L-Serine; Spermidine; Sucrose; Thiamin; Thymidine; Trehalose; L-Tryptophan; L-Tyrosine; Uracil; L-Valine; Xanthine; Zinc; D-galactose.

Boundary reactions, extracellular space, leaves the system: Acetate; L-Lactate; D-Ribose.

Boundary reactions, extracellular space, closed by default: Chitin monomer C8H13NO5; Ammonium.

Boundary reactions, cytosol, both ways: Reduced thioredoxin.

Subsystem: Extracellular exchange